A KEGG organism pathway
Organism: Synechocystis sp. PCC 6803 PCC-P (Prokaryotes > Bacteria > Cyanobacteriota > Synechocystis)
Projected from a reference pathway through KEGG orthologs, so not all of it need apply to this organism.

[Genes]
  slr1084 (SYNPCCP_0362): hypothetical protein [K03818; EC 2.3.1.-]
  lim (SYNPCCP_0391): lipophilic protein [K02851; EC 2.7.8.33, 2.7.8.35]
  cysE (SYNPCCP_1591): serine acetyltransferase [K00640; EC 2.3.1.30]

This pathway is Exopolysaccharide biosynthesis - Synechocystis sp. PCC 6803 PCC-P.
KEGG pathway syq00543
Class: Metabolism > Glycan biosynthesis and metabolism
